Carbon fixation pathways in prokaryotes - Chlamydia pecorum E58
KEGG pathway cpm00720
Organism: Chlamydia pecorum E58 (Prokaryotes > Bacteria > Chlamydiota > Chlamydia)
Derived from the reference map by orthology, which does not show that the pathway is active here.
Class: Metabolism > Energy metabolism

[Reactions]
Acetyl-CoA => Malonyl-CoA. ATP + Acetyl-CoA + HCO3- <=> ADP + Orthophosphate + Malonyl-CoA (R00742, EC 6.4.1.2). Catalysed by acetyl-CoA carboxylase, biotin carboxylase subunit: accC (G5S_0951); acetyl-CoA carboxylase carboxyl transferase subunit alpha: accA (G5S_0720); acetyl-CoA carboxylase carboxyl transferase subunit beta: accD (G5S_0684); acetyl-CoA carboxylase biotin carboxyl carrier protein: accB (G5S_0952).
Succinate <=> Fumarate. Quinone + Succinate <=> Hydroquinone + Fumarate (R02164, EC 1.3.5.1). Catalysed by succinate dehydrogenase flavoprotein subunit: sdhA (G5S_0249); succinate dehydrogenase iron-sulfur subunit: sdhB (G5S_0248); succinate dehydrogenase cytochrome b subunit: G5S_0250.
Fumarate <=> (S)-Malate. (S)-Malate <=> Fumarate + H2O (R01082, EC 4.2.1.2). Catalysed by fumarate hydratase, class II: fumC (G5S_0016).
Oxaloacetate => (S)-Malate. (S)-Malate + NAD+ <=> Oxaloacetate + NADH + H+ (R00342, EC 1.1.1.37). Catalysed by malate dehydrogenase: G5S_0001.
Succinate => Succinyl-CoA. ATP + Succinate + CoA <=> ADP + Orthophosphate + Succinyl-CoA (R00405, EC 6.2.1.5). Catalysed by succinyl-CoA synthetase alpha subunit: sucD (G5S_0060); succinyl-CoA synthetase beta subunit: sucC (G5S_0061).
10-Formyltetrahydrofolate => 5,10-Methenyltetrahydrofolate. 5,10-Methenyltetrahydrofolate + H2O <=> 10-Formyltetrahydrofolate + H+ (R01655, EC 3.5.4.9). Catalysed by methylenetetrahydrofolate dehydrogenase (NADP+) / methenyltetrahydrofolate cyclohydrolase: folD (G5S_0798).
5,10-Methenyltetrahydrofolate => 5,10-Methylenetetrahydrofolate. 5,10-Methylenetetrahydrofolate + NADP+ <=> 5,10-Methenyltetrahydrofolate + NADPH (R01220, EC 1.5.1.5). Catalysed by methylenetetrahydrofolate dehydrogenase (NADP+) / methenyltetrahydrofolate cyclohydrolase: folD.
